Path2Models BMID000000141068: Zeatin biosynthesis
Organism: Bacillus cereus (strain ZK / E33L)
1 reaction and 1 gene.
The model assigns no subsystems; reactions are grouped by the KEGG pathway of their KEGG reaction, so a group may be only a fragment of its pathway. Arrows are two-way because the pipeline did not curate directions.

1. delta2-isopentenyl-diphosphate:tRNA isopentenyltransferase (MNXR59223_i), EC 2.5.1.75, 2.5.1.8
   Dimethylallyl diphosphate + polynucleotide <-> diphosphate(3-) + tRNA containing 6-isopentenyladenosine  (intracellular)
   Genes: BCZK3473
   KEGG R01122